Generated by homology with MetaCyc database (JunGeng/Microbiota-D3): superpathway of pyrimidine deoxyribonucleotides de novo biosynthesis (E. coli)
Organism: Phocaeicola plebeius DSM 17135
5 reactions and 4 genes.

- ATP + dUDP → ADP + dUTP in the system. dUDP kinase (EC 2.7.4.6), encoded by ndk.
- dUTP + H2O → dUMP + diphosphate + H+ in the system. dUTP diphosphatase;dUTP pyrophosphohydrolase;deoxyuridine 5'-triphosphate nucleotidohydrolase;deoxyuridine triphosphatase (EC 3.6.1.23, 3.6.1.9), encoded by dut.
- dUMP + (-)CH2H4folate → DIHYDROFOLATE-GLU-N + dTMP in the system. dTMP synthase;thymidylate synthase;5,10-methylenetetrahydrofolate:dUMP C-methyltransferase (EC 2.1.1.45), encoded by BACPLE_RS14455.
- ATP + dTDP → ADP + dTTP in the system. dTDP kinase (EC 2.7.4.6), encoded by BACPLE_RS05720 or ndk.
- ATP + dCDP → ADP + dCTP in the system. dCDP kinase (EC 2.7.4.6), encoded by BACPLE_RS05720 or ndk.